# Viral life cycle - HIV-1 - Enterococcus faecalis OG1RF
KEGG pathway efi03250
Organism: Enterococcus faecalis OG1RF (Prokaryotes > Bacteria > Bacilli > Enterococcus)
Genes are placed on KEGG's reference pathway by orthology. The organism may not use every step.
Class: Genetic Information Processing > Information processing in viruses

Genes:
  tig2 (OG1RF_11253): peptidylprolyl isomerase [K03767; EC 5.2.1.8]
